1307428.4 (emmamglass/PATHGENN): Lysine degradation
Organism: Fusobacterium nucleatum subsp. nucleatum ChDC F316
6 reactions and 9 genes.
The model file names no subsystems; reactions are grouped by the subsystem or pathway that their identifiers have in BiGG, VMH, KEGG or MetaCyc, so a group may be only a fragment of its pathway.
Gene identifiers with a prefix, such as fnu:FN1869, appear to be sequence matches in KEGG and can belong to other species.

1. L-3-Aminobutyryl-CoA ammonia-lyase, EC 4.3.1.14
   L-3-Aminobutyryl-CoA → NH3 + Crotonyl-CoA  (cytosol)
   Genes: fnu:FN1869

2. Butanoyl-CoA:acetoacetate CoA-transferase, EC 2.8.3.9
   Acetoacetate + Butyryl-CoA ⇌ Acetoacetyl-CoA + Butyrate  (cytosol)
   Genes: fnu:FN1857 or arf:AR1Y2_0564 or fnu:FN1856 or fmo:C4N19_04930

3. D-2,6-Diaminohexanoic acid 5,6-aminomutase, EC 5.4.3.4
   D-Lysine ⇌ 2,5-Diaminohexanoate  (cytosol)
   Genes: fnu:FN1863 or fnu:FN1862

4. L-Lysine 2,3-aminomutase, EC 5.4.3.2
   L-Lysine ⇌ L-beta-Lysine  (cytosol)
   Genes: fnu:FN1866

5. (3S)-3,6-Diaminohexanoate 5,6-aminomutase, EC 5.4.3.3
   L-beta-Lysine ⇌ (3S,5S)-3,5-Diaminocaproate  (cytosol)
   Genes: fnu:FN1863 or fnu:FN1862

6. L-erythro-3,5-diaminohexanoate:NAD+ oxidoreductase (deaminating), EC 1.4.1.11
   (3S,5S)-3,5-Diaminocaproate + H2O + NAD ⇌ (S)-5-Amino-3-oxohexanoate + NADH + NH3 + H+  (cytosol)
   Genes: fnu:FN1867

Genes: fnu:FN1869, fnu:FN1857, arf:AR1Y2_0564, fnu:FN1856, fmo:C4N19_04930, fnu:FN1867, fnu:FN1863, fnu:FN1862, fnu:FN1866